One subsystem of EMBL GEMs Dietzia alimentaria BP 27 1, a genome-scale metabolic model of Dietzia alimentaria BP 27 1: 28 reactions and 12 genes.
The model file names no subsystems; reactions are grouped by the subsystem or pathway that their identifiers have in BiGG, VMH, KEGG or MetaCyc, so a group may be only a fragment of its pathway.

reaction | equation | compartment | EC | gene rule | PMID
Calcium / sodium antiporter (1:1) | Calcium [cytosol] + Sodium [periplasm] <=> Sodium [cytosol] + Calcium [periplasm] | several | - | WP_083249568.1 | -
Cobalt (Co+2) ABC transporter (periplasm) | ATP [cytosol] + Co2+ [cytosol] + H2O [cytosol] => ADP [cytosol] + H+ [cytosol] + Phosphate [cytosol] + Co2+ [periplasm] | several | - | WP_067716835.1 or WP_069388847.1 | -
Cobalt (Co+2) transport out via proton antiport (periplasm) | Co2+ [cytosol] + H+ [periplasm] => H+ [cytosol] + Co2+ [periplasm] | several | - | WP_017838579.1 or WP_069389912.1 | -
Mercury (Hg+2) ABC transporter (periplasm) | ATP [cytosol] + H2O [cytosol] + Hg2+ [cytosol] => ADP [cytosol] + H+ [cytosol] + Phosphate [cytosol] + Hg2+ [periplasm] | several | - | WP_067716835.1 or WP_069388847.1 | -
Mercury (Hg+2) transport out via proton antiport (periplasm) | Hg2+ [cytosol] + H+ [periplasm] => H+ [cytosol] + Hg2+ [periplasm] | several | - | WP_069389912.1 | -
Magnesium (Mg+2) ABC transporter (ubtake, periplasm) | ATP [cytosol] + H2O [cytosol] + Magnesium [periplasm] => ADP [cytosol] + H+ [cytosol] + Magnesium [cytosol] + Phosphate [cytosol] | several | 3.6.3.2 | WP_067714001.1 or WP_069390349.1 | -
Manganese (Mn+2) transport out via proton antiport (periplasm) | Mn2+ [cytosol] + H+ [periplasm] => H+ [cytosol] + Mn2+ [periplasm] | several | - | WP_017838579.1 or WP_069389912.1 | -
Sodium transport out via proton antiport (cytoplasm to periplasm) | Sodium [cytosol] + H+ [periplasm] => H+ [cytosol] + Sodium [periplasm] | several | - | WP_083249751.1 | -
Ammonia reversible transport (periplasm) | Ammonium [periplasm] <=> Ammonium [cytosol] | several | - | none (spontaneous) | -
Phosphate reversible transport via symport (periplasm) | H+ [periplasm] + Phosphate [periplasm] <=> H+ [cytosol] + Phosphate [cytosol] | several | - | - | -
Salmochelin S4 Fe III transport via ABC system periplasm | ATP [cytosol] + H2O [cytosol] + Salmochelin-S4-Fe-III [periplasm] => ADP [cytosol] + H+ [cytosol] + Phosphate [cytosol] + Salmochelin-S4-Fe-III [cytosol] | several | - | - | -
Salmochelin S4 Fe III reduction Fe III unloading | Reduced FMN + 2 Salmochelin-S4-Fe-III => 2 Fe2+ + FMN + 2 H+ + 2 Salmochelin-S4 | cytosol | - | - | -
Iron (Fe+2) transport out via proton antiport (periplasm) | Fe2+ [cytosol] + H+ [periplasm] => H+ [cytosol] + Fe2+ [periplasm] | several | - | WP_069389912.1 | -
Iron (II) transport via ABC system (periplasm) | ATP [cytosol] + H2O [cytosol] + Fe2+ [periplasm] => ADP [cytosol] + Fe2+ [cytosol] + H+ [cytosol] + Phosphate [cytosol] | several | - | WP_067719726.1 | -
Salmochelin S4 transport secretion periplasm | H+ [periplasm] + Salmochelin-S4 [periplasm] => H+ [cytosol] + Salmochelin-S4 [extracellular space] | several | - | - | -
Cadmium (Cd+2) ABC transporter (periplasm) | ATP [cytosol] + Cadmium [cytosol] + H2O [cytosol] => ADP [cytosol] + H+ [cytosol] + Phosphate [cytosol] + Cadmium [periplasm] | several | 3.6.3.46 | WP_067716835.1 or WP_069388847.1 | -
Cadmium (+2) transport in via permease (no H+) | Cadmium [periplasm] => Cadmium [cytosol] | several | - | - | -
Cadmium (Cd+2) transport out via proton antiport (periplasm) | Cadmium [cytosol] + H+ [periplasm] => H+ [cytosol] + Cadmium [periplasm] | several | - | WP_017838579.1 or WP_069389912.1 | -
Copper (Cu+2) ABC transporter (periplasm) | ATP [cytosol] + Cu2+ [cytosol] + H2O [cytosol] => ADP [cytosol] + H+ [cytosol] + Phosphate [cytosol] + Cu2+ [periplasm] | several | 3.6.3.4 | WP_067716835.1 or WP_069388847.1 | -
Copper transport in via permease (no H+) | Cu2+ [periplasm] => Cu2+ [cytosol] | several | - | - | -
Potassium transport in via proton symport (periplasm) | H+ [periplasm] + Potassium [periplasm] => H+ [cytosol] + Potassium [cytosol] | several | - | WP_067712343.1 or WP_069389080.1 | -
Potassium transport out via proton antiport (periplasm) | Potassium [cytosol] + H+ [periplasm] => H+ [cytosol] + Potassium [periplasm] | several | - | WP_069389724.1 or WP_083249751.1 | -
Nickle (Ni+2) ABC transporter (periplasm) | ATP [cytosol] + H2O [cytosol] + Nickel [cytosol] => ADP [cytosol] + H+ [cytosol] + Phosphate [cytosol] + Nickel [periplasm] | several | 3.6.3.24 | WP_067716835.1 or WP_069388847.1 | -
Nickel (+2) transport in via permease (no H+) | Nickel [periplasm] => Nickel [cytosol] | several | - | - | -
Nickle (Ni+2) transport out via proton antiport (periplasm) | Nickel [cytosol] + H+ [periplasm] => H+ [cytosol] + Nickel [periplasm] | several | - | WP_017838579.1 or WP_069389912.1 | -
Zinc (Zn+2) ABC transporter, efflux (periplasm) | ATP [cytosol] + H2O [cytosol] + Zinc [cytosol] => ADP [cytosol] + H+ [cytosol] + Phosphate [cytosol] + Zinc [periplasm] | several | 3.6.3.5 | WP_067716835.1 or WP_069388847.1 | -
Zinc transport in via permease (no H+) | Zinc [periplasm] => Zinc [cytosol] | several | - | - | -
Zinc (Zn+2) transport out via proton antiport (periplasm) | Zinc [cytosol] + H+ [periplasm] => H+ [cytosol] + Zinc [periplasm] | several | - | WP_017838579.1 or WP_069389912.1 | -

Genes: WP_083249568.1, WP_067716835.1, WP_069388847.1, WP_017838579.1, WP_069389912.1, WP_067719726.1, WP_067712343.1, WP_069389080.1, WP_069389724.1, WP_083249751.1, WP_067714001.1, WP_069390349.1

Subsystem: Inorganic Ion Transport and Metabolism